Enterobacter_hormaechei (RamanLab/Metabolic-Modelling-of-the-ISS-Microbiome): Glycerophospholipid metabolism
Organism: Enterobacter hormaechei
5 reactions.
The model file names no subsystems; reactions are grouped by the subsystem or pathway that their identifiers have in BiGG, VMH, KEGG or MetaCyc, so a group may be only a fragment of its pathway.

- Glycerol-3-phosphate + Glycerol + H+ → Glycerophosphoglycerol + H2O in the cytosol. Glycerophosphodiester phosphodiesterase (Glycerophosphoglycerol) (EC 3.1.4.46), no gene assigned.
- H+ + Glycerophosphoglycerol + ocdca → 1-Acyl-sn-glycero-3-phosphoglycerol octadecanoyl + H2O in the cytosol. Lysophospholipase L1 (2-acylglycerophosphoglycerol, n-C18:0) (periplasm) (EC 3.1.1.5), no gene assigned.
- ocdca + H+ + 1-Acyl-sn-glycero-3-phosphoglycerol octadecanoyl → Phosphatidylglycerol dioctadecanoyl + H2O in the cytosol. Phospholipase A2 (phosphatidylglycerol, n-C18:0) (periplasm) (EC 3.1.1.4), no gene assigned.
- Aminoethanol + Glycerol-3-phosphate + H+ → Glycerophosphoethanolamine + H2O in the cytosol. sn-Glycero-3-phosphoethanolamine glycerophosphohydrolase (EC 3.1.4.2, 3.1.4.46), no gene assigned.
- Glycerophosphoethanolamine + ocdca + H+ → 2-Acyl-sn-glycero-3-phosphoethanolamine (n-C18:0) + H2O in the cytosol. Lysophospholipase L2 (2-acylglycerophosphoethanolamine, n-C18:0) (EC 3.1.1.5), no gene assigned.